Other Amino Acid Metabolism in Saccharomyces cerevisiae S288C
Subsystem of DBVPG1788 (cdanielmachado/yeast_36_strains), a genome-scale metabolic model of Saccharomyces cerevisiae S288C. It holds 7 reactions and 9 genes.
The model file names no subsystems; reactions are grouped by the subsystem or pathway that their identifiers have in BiGG, VMH, KEGG or MetaCyc, so a group may be only a fragment of its pathway.

- 4 Acetamidobutanoate + H2O → 4-Aminobutanoate + Acetate in the cytosol. 4 acetamidobutyrate deacetylase (EC 3.5.1.63), no gene assigned.
- 4-Aminobutanal + H2O + NAD+ → 4-Aminobutanoate + 2 H+ + NADH in the mitochondria. Aminobutyraldehyde dehydrogenase  mitochondrial (EC 1.2.1.-, 1.2.1.19, 1.2.1.3), encoded by ALD4 [YOR374W] or ALD5 [YER073W].
- Glycylpeptide + Tetradecanoyl-CoA (n-C14:0CoA) → CoA + N Tetradecanoylglycylpeptide in the cytosol. Glycylpeptide N tetradecanoyltransferase (EC 2.3.1.97), encoded by NMT1 [YLR195C].
- Alpha Aminopropiononitrile + 2 H2O → L-Alanine + Ammonium in the cytosol. Nitrilase (EC 3.5.5.1), encoded by NIT2 [YJL126W] or NIT1 [YIL164C] or NIT3 [YLR351C].
- L-Alanine + Reduced glutathione → Cys Gly + 5 L Glutamyl L alanine in the cytosol. G glutamyltransferase (EC 2.3.2.2), encoded by ECM38 [YLR299W].
- Gamma Amino gamma cyanobutanoate + 2 H2O → L-Glutamate + Ammonium in the cytosol. Nitrilase (EC 3.5.5.1), encoded by NIT3 [YLR351C] or NIT1 [YIL164C] or NIT2 [YJL126W].
- Acetyl-CoA + Peptide → Nalpha Acetylpeptide + CoA + H+ in the cytosol. Peptide alpha N acetyltransferase (EC 2.3.1.88), encoded by NAT1 [YDL040C] or NAT2 [YGR147C].